Gut microbiome atlas model msp_0134: Ascorbate and aldarate metabolism
Organism: Megamonas funiformis == rupellensis (metagenomic species pangenome msp_0134)
5 reactions.
The model file names no subsystems; reactions are grouped by the subsystem or pathway that their identifiers have in BiGG, VMH, KEGG or MetaCyc, so a group may be only a fragment of its pathway.

1. 5-Dehydro-4-deoxy-D-glucarate tartronate-semialdehyde-lyase, EC 4.1.2.20
   5-Dehydro-4-deoxy-D-glucarate ⇌ Pyruvate + Tartronate semialdehyde  (cytosol)

2. rxn02346, EC 4.1.2.20
   Pyruvate + Tartronate semialdehyde ⇌ 2-Dehydro-3-deoxy-D-glucarate  (cytosol)

3. rxn07486, EC 2.7.1.69
   L-Ascorbate + H+ + Protein N-pros-phosphohistidine → Protein histidine + L-Ascorbate 6-phosphate  (cytosol)

4. L-ascorbate 6-phosphate lactonase, EC 3.1.1.-
   H2O + L-Ascorbate 6-phosphate → 3-keto-L-gulonate-6-phosphate  (cytosol)

5. rxn07489, EC 3.1.3.-
   H2O + L-Galactose 1-phosphate → Phosphate + H+ + L-Galactose  (cytosol)